One subsystem of Fluoroquinolone-degrading microbial community (Dengtongchu/Community_gsmm), a genome-scale metabolic model of an organism or community that the file does not name: 3 reactions and 4 genes.
The model file names no subsystems; reactions are grouped by the subsystem or pathway that their identifiers have in BiGG, VMH, KEGG or MetaCyc, so a group may be only a fragment of its pathway.

- D-Glucose 1-phosphate + H+ + UTP -> Diphosphate + UDPglucose in the cytosol. UTP-glucose-1-phosphate uridylyltransferase (irreversible) (EC 2.7.7.64, 2.7.7.9), encoded by G_MEX5216645_1 [MEX5216645_1_Nitrospira_sp__isolate_NOB03].
- D-Glucose 1-phosphate + H+ + UTP -> Diphosphate + UDPglucose in the cytosol. UTP-glucose-1-phosphate uridylyltransferase (irreversible) (EC 2.7.7.64, 2.7.7.9), encoded by G_MEX5213213_1 [MEX5213213_1_Nitrospiraceae_bacterium_isolate_NOB01] or G_MEX5214814_1 [MEX5214814_1_Nitrospiraceae_bacterium_isolate_NOB01].
- D-Glucose 1-phosphate + H+ + UTP -> Diphosphate + UDPglucose in the cytosol. UTP-glucose-1-phosphate uridylyltransferase (irreversible) (EC 2.7.7.64, 2.7.7.9), encoded by G_MEX5281126_1 [MEX5281126_1_Nitrospiraceae_bacterium_isolate_NOB02].

Genes: G_MEX5216645_1, G_MEX5213213_1, G_MEX5214814_1, G_MEX5281126_1

Subsystem: Pentose and glucuronate interconversions